Ectocarpus_Saccharina_orthofinder (natJimenez/eukaryo_methods): formaldehyde oxidation I
Organism: an organism or community that the file does not name
4 reactions and 5 genes.

1. glucose-6-phosphate dehydrogenase (NADP+)
   NADP+ + D-glucopyranose 6-phosphate → 6-phospho D-glucono-1,5-lactone + NADPH + H+  (cytosol)
   Genes: CBJ29698.1

2. 6-phosphogluconolactonase
   6-phospho D-glucono-1,5-lactone + H2O → H+ + D-gluconate 6-phosphate  (cytosol)
   Genes: (CBN76952.1) or (CBN76206.1)

3. 6-phosphogluconate dehydrogenase
   NAD+ + D-gluconate 6-phosphate → D-ribulose 5-phosphate + CO2 + NADH  (cytosol)
   Genes: CBJ29697.1

4. phosphoglucose isomerase
   D-glucopyranose 6-phosphate ⇌ β-D-fructofuranose 6-phosphate  (cytosol)
   Genes: CBJ33821.1

Genes: CBN76952.1, CBN76206.1, CBJ29698.1, CBJ33821.1, CBJ29697.1